One subsystem of Model Exported from COBRA Toolbox (emilpaulitz/PCM), a genome-scale metabolic model of an organism or community that the file does not name: 5 reactions and 1 gene.

reaction | equation | compartment | EC | gene rule | PMID
NAD kinase | Adenosine 5-triphosphate + Nicotinamide adenine dinucleotide + 0.0649972 prot_G00372 → Nicotinamide adenine dinucleotide phosphate + Adenosine 5-diphosphate + H+, proton | chloroplast | 2.7.1.23 | ATCol_0_1G29440 | -
ATP:NADH 2'-phosphotransferase | Adenosine 5-triphosphate + Nicotinamide adenine dinucleotide - reduced + 0.448643 prot_standard → Nicotinamide adenine dinucleotide phosphate - reduced + Adenosine 5-diphosphate + H+, proton | chloroplast | 2.7.1.86 | - | -
NADPH:NAD+ oxidoreductase | Nicotinamide adenine dinucleotide phosphate - reduced + Nicotinamide adenine dinucleotide + 0.448643 prot_standard → Nicotinamide adenine dinucleotide - reduced + Nicotinamide adenine dinucleotide phosphate | chloroplast | 1.6.1.1, 1.6.1.2, 1.6.1.3 | - | -
NADPH:NAD+ oxidoreductase (reversible) | Nicotinamide adenine dinucleotide - reduced + Nicotinamide adenine dinucleotide phosphate + 0.448643 prot_standard → Nicotinamide adenine dinucleotide phosphate - reduced + Nicotinamide adenine dinucleotide | chloroplast | 1.6.1.1, 1.6.1.2, 1.6.1.3 | - | -
NADP+ 2'-phosphohydrolase | H2O, water + Nicotinamide adenine dinucleotide phosphate + 0.448643 prot_standard → Orthophosphate + Nicotinamide adenine dinucleotide | chloroplast | 3.1.3.108 | - | -

Subsystem: MetaCyc:NAD(P)/NADPH interconversion